One subsystem of Generic genome-scale metabolic model of Homo sapiens (QuantitativeBiology/ai-hackathon-humangem), a genome-scale metabolic model of Homo sapiens: 11 reactions and 7 genes.

- H2O + pyridoxal-phosphate -> Pi + pyridoxal in the cytosol. pyridoxal-5'-phosphate phosphohydrolase (EC 3.1.3.74), encoded by SH3BP1 or PHOSPHO2 or KLHL23 or PDXP. PMID 1322411, 14522954. Rhea 20533; KEGG R00173; MetaNetX MNXR103368.
- ATP + pyridoxal -> ADP + H+ + pyridoxal-phosphate in the cytosol. ATP:pyridoxal 5'-phosphotransferase (EC 2.7.1.35), encoded by PDXK. PMID 6088736. Rhea 10224; KEGG R00174; MetaNetX MNXR103361.
- H2O2 + pyridoxal <-> O2 + pyridoxine in the cytosol. pyridoxine:oxygen oxidoreductase (deaminating) (EC 1.1.3.12, 1.4.3.5), encoded by PNPO. PMID 6088736, 9601034. Rhea 15036, 15033; KEGG R01711; MetaNetX MNXR103363.
- ATP + pyridoxine -> ADP + H+ + pyridoxine-phosphate in the cytosol. ATP:pyridoxine 5'-phosphotransferase (EC 2.7.1.35), encoded by PDXK. PMID 6088736. Rhea 25108; KEGG R01909; MetaNetX MNXR103362.
- O2 + pyridoxine-phosphate -> H2O2 + pyridoxal-phosphate in the cytosol. pyridoxine 5'-phosphate:oxygen oxidoreductase (EC 1.4.3.5), encoded by PNPO. PMID 6088736, 9601034. Rhea 15149; KEGG R00278; MetaNetX MNXR102438.
- H2O + pyridoxine-phosphate -> Pi + pyridoxine in the cytosol. pyridoxine-5'-phosphate phosphohydrolase (EC 3.1.3.74), encoded by PHOSPHO2 or PDXP. Rhea 25112; KEGG R01911; MetaNetX MNXR102440.
- H2O + O2 + pyridoxal -> 4-pyridoxate + H2O2 in the cytosol. pyridoxal:oxygen 4-oxidoreductase (EC 1.2.3.1), encoded by AOX1. Rhea 23724; KEGG R01709; MetaNetX MNXR103360.
- ATP + pyridoxamine -> ADP + H+ + pyridoxamine-phosphate in the cytosol. ATP:pyridoxal 5'-phosphotransferase (EC 2.7.1.35), encoded by PDXK. PMID 6088736. Rhea 25104; KEGG R02493; MetaNetX MNXR103357.
- H2O + O2 + pyridoxamine-phosphate -> H+ + H2O2 + NH3 + pyridoxal-phosphate in the cytosol. pyridoxamine-5'-phosphate:oxygen oxidoreductase (deaminating) (EC 1.4.3.5), encoded by PNPO. PMID 6088736, 9601034. Rhea 15817; KEGG R00277; MetaNetX MNXR103355.
- H2O + pyridoxamine-phosphate -> Pi + pyridoxamine in the cytosol. pyridoxamine-5'-phosphate phosphohydrolase (EC 3.1.3.74), encoded by PHOSPHO2 or PDXP. Rhea 25135; KEGG R02494; MetaNetX MNXR100763.
- H2O + O2 + pyridoxamine -> H+ + H2O2 + NH3 + pyridoxal in the cytosol. pyridoxamine:oxygen oxidoreductase (deaminating) (EC 1.4.3.5), encoded by PNPO. PMID 6088736, 9601034. Rhea 30775; KEGG R01710; MetaNetX MNXR103367.

Genes: SH3BP1, PHOSPHO2, KLHL23, PDXP, PDXK, PNPO, AOX1

Subsystem: Vitamin B6 metabolism